AUG15_reduced_model_CF_ZeLa_P2_Bio145 (LewisLabUCSD/iCHO3K): PHOSPHATIDYLINOSITOL PHOSPHATE METABOLISM
Organism: an organism or community that the file does not name
23 reactions and 25 genes.

- phosphatidylethanolamine + mannosyl-glucosaminyl-acylphosphatidylinositiol (h2) → Diacylglycerol + phosphoethanolaminyl-mannosyl-glucosylaminyl-acylphosphatidylinositol (h5) in the endoplasmic reticulum. H2 phosphoethanolaminyl transferase, endoplasmic reticulum, encoded by Pign.
- phosphatidylethanolamine + trimannosyl-glucosaminyl-acylphosphatidylinositol (h4) → Diacylglycerol + phosphoethanolaminyl-trimannosyl-glucosaminyl-acylphosphatidylinositol (h6) in the endoplasmic reticulum. H4 phosphoethanolaminyl transferase, endoplasmic reticulum, encoded by Pigo and Pigf.
- phosphatidylethanolamine + phosphoethanolaminyl-trimannosyl-glucosaminyl-acylphosphatidylinositol (h6) → Diacylglycerol + (phosphoethanolaminyl-mannosyl),(phosphoethanolaminyl)-dimannosyl-glucosaminyl-acylphosphatidylinositol (h7) in the endoplasmic reticulum. H6' phosphoethanolaminyl transferase, endoplasmic reticulum, encoded by Pigf.
- phosphatidylethanolamine + (phosphoethanolaminyl-mannosyl),(phosphoethanolaminyl)-dimannosyl-glucosaminyl-acylphosphatidylinositol (h7) → Diacylglycerol + {[pe-man-],[pe-]man},{pe-}man-glcn-acylpi in the endoplasmic reticulum. H7' phosphoethanolaminyl transferase, endoplasmic reticulum, encoded by Pign.
- {[pe-man-],[pe-]man},{pe-}man-glcn-acylpi + glycophosphatidylinositol (gpi)-anchored protein precursor → {[(prot-pe-man),(pe)-man],[pe]}-man-glcn-acylpi + glycophosphatidylinositol (gpi) signal sequence (c-terminal peptide) in the endoplasmic reticulum. H8 transamidase, endoplasmic reticulum, encoded by Pigu and Gpaa1 and Pigk and Pigs and Pigt.
- h2o + {[(prot-pe-man),(pe)-man],[pe]}-man-glcn-acylpi → H+ + hexadecanoate (n-c16:0) + deacylated-glycophosphatidylinositol (gpi)-anchored protein in the endoplasmic reticulum. glycophosphatidylinositol (GPI) deacylase, endoplasmic reticulum, encoded by Pgap1.
- phosphatidylethanolamine + (dimannosyl),(phosphoethanolaminyl)-mannosyl-glucosylaminyl-acylphosphatidylinositol (h6) → Diacylglycerol + (phosphoethanolaminyl-dimannosyl),(phosphoethanolaminyl)-mannosyl-glucosaminyl-acylphosphatidylinositol (h7) in the endoplasmic reticulum. H6 phosphoethanolaminyl transferase, endoplasmic reticulum, encoded by Pigo and Pigf.
- (phosphoethanolaminyl-dimannosyl),(phosphoethanolaminyl)-mannosyl-glucosaminyl-acylphosphatidylinositol (h7) + glycophosphatidylinositol (gpi)-anchored protein precursor → (phosphoethanolaminyl-dimannosyl),(phosphoethanolaminyl)-mannosyl-glucosaminyl-acylphosphatidylinositol + glycophosphatidylinositol (gpi) signal sequence (c-terminal peptide) in the endoplasmic reticulum. H7' transamidase, endoplasmic reticulum, encoded by Pigu and Gpaa1 and Pigk and Pigs and Pigt.
- h2o + (phosphoethanolaminyl-dimannosyl),(phosphoethanolaminyl)-mannosyl-glucosaminyl-acylphosphatidylinositol → H+ + hexadecanoate (n-c16:0) + deacylated-(phosphoethanolaminyl-dimannosyl),(phosphoethanolaminyl)-mannosyl-glucosaminyl-acylphosphatidylinositol in the endoplasmic reticulum. glycophosphatidylinositol (GPI) deacylase, endoplasmic reticulum, encoded by Pgap1.
- phosphatidylethanolamine + (phosphoethanolaminyl-dimannosyl),(phosphoethanolaminyl)-mannosyl-glucosaminyl-acylphosphatidylinositol (h7) → Diacylglycerol + {[pe-man-],[pe-]man},{pe-}man-glcn-acylpi in the endoplasmic reticulum. H7 phosphoethanolaminyl transferase, endoplasmic reticulum, encoded by Pigf and Pigg.
- h2o + 1-phosphatidyl-1d-myo-inositol 3,5-bisphosphate(5-) → phosphate + 1-phosphatidyl-1d-myo-inositol 5-phosphate(3-) in the cytosol. phosphatidylinositol-3,5-bisphosphate 3-phosphatase, encoded by Mtmr3.
- h2o + 1-phosphatidyl-1d-myo-inositol 3-phosphate(3-) → phosphate + 1-phosphatidyl-1d-myo-inositol(1-) in the cytosol. phosphatidylinositol-3-phosphate 3-phosphatase, encoded by Mtmr3.
- atp c10h12n5o13p3 + 1-phosphatidyl-1d-myo-inositol 5-phosphate(3-) ⇌ H+ + adp c10h12n5o10p2 + 1-phosphatidyl-1d-myo-inositol 3,5-bisphosphate(5-) in the nucleus. RE2973, encoded by Pik3c2a or Pik3c2b or Pik3c2g.
- atp c10h12n5o13p3 + 1-phosphatidyl-1d-myo-inositol 3-phosphate(3-) ⇌ H+ + adp c10h12n5o10p2 + 1-phosphatidyl-1d-myo-inositol 3,5-bisphosphate(5-) in the nucleus. RE2974 (EC 2.7.1.150), no gene assigned.
- atp c10h12n5o13p3 + 1-phosphatidyl-1d-myo-inositol(1-) → H+ + adp c10h12n5o10p2 + 1-phosphatidyl-1d-myo-inositol 5-phosphate(3-) in the Golgi apparatus. 1-Phosphatidylinositol-4-Phosphate 5-Kinase (EC 2.7.1.150), encoded by LOC100750926 or Pip5k1a or Pip5kl1 or Pip5k1c.
- atp c10h12n5o13p3 + 1-phosphatidyl-1d-myo-inositol 5-phosphate(3-) ⇌ H+ + phosphatidylinositol 4,5-bisphosphate + adp c10h12n5o10p2 in the Golgi apparatus. RE2972 (EC 2.7.1.149), encoded by Pi4ka or Pi4kb.
- atp c10h12n5o13p3 + 1-phosphatidyl-1d-myo-inositol(1-) → H+ + adp c10h12n5o10p2 + 1-phosphatidyl-1d-myo-inositol 5-phosphate(3-) in the endoplasmic reticulum. RE1441 (EC 2.7.1.150), encoded by Pip4k2a or Pip4k2b or Pip4k2c.
- h2o + 1-phosphatidyl-1d-myo-inositol 5-phosphate(3-) → phosphate + 1-phosphatidyl-1d-myo-inositol(1-) in the endoplasmic reticulum. RE1448, encoded by LOC100753123.
- atp c10h12n5o13p3 + 1-phosphatidyl-1d-myo-inositol 5-phosphate(3-) ⇌ H+ + adp c10h12n5o10p2 + phosphatidylinositol 4,5-bisphosphate in the endoplasmic reticulum. RE2972 (EC 2.7.1.149), encoded by Pip4k2a or Pip4k2b or Pip4k2c.
- h2o + phosphatidylinositol 4,5-bisphosphate ⇌ phosphate + 1-phosphatidyl-1d-myo-inositol 5-phosphate(3-) in the mitochondrion. RE1447 (EC 3.1.3.66, 3.1.3.78), encoded by Oxsm.
- atp c10h12n5o13p3 + 1-phosphatidyl-1d-myo-inositol 5-phosphate(3-) → H+ + adp c10h12n5o10p2 + phosphatidylinositol 4,5-bisphosphate in the mitochondrion. RE2972 (EC 2.7.1.149), encoded by Pi4ka or Pi4kb.
- atp c10h12n5o13p3 + 1-phosphatidyl-1d-myo-inositol 3,5-bisphosphate(5-) → H+ + adp c10h12n5o10p2 + 1-phosphatidyl-1d-myo-inositol 3,4,5-trisphosphate(7-) in the endoplasmic reticulum. RE1957, encoded by Pip4k2a or Pip4k2b or Pip4k2c.
- h2o + 1-phosphatidyl-1d-myo-inositol 3,4,5-trisphosphate(7-) ⇌ phosphate + 1-phosphatidyl-1d-myo-inositol 3,5-bisphosphate(5-) in the endoplasmic reticulum. RE3268, encoded by LOC100753123.